halo_keggmodel_20 (Halo-GEM): Methane metabolism
Organism: an organism that the file does not name
38 reactions and 44 genes.

reaction | equation | compartment | EC | gene rule | PMID
Acetate:CoA ligase (AMP-forming) | ATP + CoA + Acetate <-> Diphosphate + AMP + Acetyl-CoA | system | 6.2.1.1 | g1128 or g3282 | -
acetyl-CoA:phosphate acetyltransferase | Orthophosphate + Acetyl-CoA <-> CoA + Acetyl phosphate | system | 2.3.1.8 | g0105 or g2904 | -
ATP:acetate phosphotransferase | ATP + Acetate <-> ADP + Acetyl phosphate | system | 2.7.2.1, 2.7.2.15 | g2905 or g0103 | -
(S)-malate:NAD+ oxidoreductase | NAD+ + (S)-Malate <-> NADH + Oxaloacetate + H+ | system | 1.1.1.37, 1.1.1.299 | g0610 | -
phosphate:oxaloacetate carboxy-lyase (adding phosphate;phosphoenolpyruvate-forming); | Orthophosphate + Oxaloacetate <-> H2O + CO2 + Phosphoenolpyruvate | system | 4.1.1.31 | g0270 | -
ATP:pyruvate,water phosphotransferase | H2O + ATP + Pyruvate <-> Orthophosphate + AMP + Phosphoenolpyruvate | system | 2.7.9.2 | g3685 | -
2-phospho-D-glycerate hydro-lyase (phosphoenolpyruvate-forming) | 2-Phospho-D-glycerate <-> H2O + Phosphoenolpyruvate | system | 4.2.1.11 | g2690 | -
O-phospho-L-serine phosphohydrolase | H2O + O-Phospho-L-serine <-> Orthophosphate + L-Serine | system | 3.1.3.3 | g0453 | -
5,10-Methylenetetrahydrofolate:glycine hydroxymethyltransferase | H2O + Glycine + 5,10-Methylenetetrahydrofolate <-> L-Serine + Tetrahydrofolate | system | 2.1.2.1 | g0652 or g2359 | -
5,10-methylenetetrahydromethanopterin:glycine hydroxymethyltransferase | L-Serine + 5,6,7,8-Tetrahydromethanopterin <-> H2O + Glycine + 5,10-Methylenetetrahydromethanopterin | system | 2.1.2.1 | g0652 or g2359 | -
N-methyl-L-glutamate:acceptor oxidoreductase (demethylating) | H2O + Acceptor + N-Methyl-L-glutamate <-> L-Glutamate + Reduced acceptor + Formaldehyde | system | 1.5.99.5 | g2360 or g2362 | -
3-Phosphoserine:2-oxoglutarate aminotransferase | 2-Oxoglutarate + O-Phospho-L-serine <-> L-Glutamate + 3-Phosphonooxypyruvate | system | 2.6.1.52 | g0040 | -
L-glutamate:coenzyme gamma-F420-2 (ADP-forming) | ATP + L-Glutamate + Coenzyme F420 <-> ADP + Orthophosphate + Coenzyme F420-3 | system | 6.3.2.32 | g3323 or g2178 | -
3-Phospho-D-glycerate:NAD+ 2-oxidoreductase | NAD+ + 3-Phospho-D-glycerate <-> NADH + H+ + 3-Phosphonooxypyruvate | system | 1.1.1.95 | g1732 | -
Formaldehyde:NAD+ oxidoreductase | H2O + NAD+ + Formaldehyde <-> NADH + Formate + H+ | system | 1.2.1.46 | g2351 | -
formate:NADP+ oxidoreductase | NADP+ + Formate <-> NADPH + CO2 + H+ | system | 1.17.1.10 | g2354 | -
formate:NAD+ oxidoreductase | NAD+ + Formate <-> NADH + CO2 + H+ | system | 1.17.1.9 | g2354 or g1420 or g1419 or g1418 or g2352 | -
S-Formylglutathione hydrolase | H2O + S-Formylglutathione <-> Glutathione + Formate | system | 3.1.2.12 | g0970 | -
S-(hydroxymethyl)glutathione formaldehyde-lyase (glutathione-forming); | Glutathione + Formaldehyde <-> S-(Hydroxymethyl)glutathione | system | 4.4.1.22 | - | -
S-(hydroxymethyl)glutathione dehydrogenase | NAD+ + S-(Hydroxymethyl)glutathione <-> NADH + H+ + S-Formylglutathione | system | 1.1.1.284 | g0971 | -
formate:coenzyme-F420 oxidoreductase | Formate + Coenzyme F420 <-> CO2 + Reduced coenzyme F420 | system | 1.17.98.3 | g2354 | -
CoB,CoM,ferredoxin:coenzyme F420 oxidoreductase | 2 H+ + 2 Reduced ferredoxin + 2 Coenzyme F420 + Coenzyme M + Coenzyme B <-> 2 Oxidized ferredoxin + 2 Reduced coenzyme F420 + Coenzyme M 7-mercaptoheptanoylthreonine-phosphate heterodisulfide | system | 1.8.98.4 | g1423 | -
CoB,CoM:ferredoxin oxidoreductase | 2 Oxidized ferredoxin + Coenzyme M + Coenzyme B <-> 2 H+ + 2 Reduced ferredoxin + Coenzyme M 7-mercaptoheptanoylthreonine-phosphate heterodisulfide | system | 1.8.7.3 | g1423 | -
CoB,CoM,ferredoxin:H2 oxidoreductase | 2 H+ + 2 Reduced ferredoxin + Coenzyme M + Coenzyme B <-> 2 Oxidized ferredoxin + 2 Hydrogen + Coenzyme M 7-mercaptoheptanoylthreonine-phosphate heterodisulfide | system | 1.8.98.5 | g1423 | -
coenzyme B,coenzyme M,ferredoxin:formate oxidoreductase | 2 CO2 + 2 H+ + 2 Reduced ferredoxin + Coenzyme M + Coenzyme B <-> 2 Formate + 2 Oxidized ferredoxin + Coenzyme M 7-mercaptoheptanoylthreonine-phosphate heterodisulfide | system | 1.8.98.6 | g2354 or g1423 | -
Coenzyme B:coenzyme M:methanophenazine oxidoreductase | Coenzyme M 7-mercaptoheptanoylthreonine-phosphate heterodisulfide + Dihydromethanophenazine <-> Coenzyme M + Coenzyme B + Methanophenazine | system | 1.8.98.1 | g2346 | -
dimethylamine:electron-transferring flavoprotein oxidoreductase | H2O + Dimethylamine + Electron-transferring flavoprotein <-> Formaldehyde + Methylamine + Reduced electron-transferring flavoprotein | system | 1.5.8.1 | g2345 | -
trimethylamine:electron-transferring flavoprotein oxidoreductase(demethylating) | H2O + Trimethylamine + Electron-transferring flavoprotein <-> Formaldehyde + Dimethylamine + Reduced electron-transferring flavoprotein | system | 1.5.8.2 | g2345 | -
ATP:D-fructose-6-phosphate 1-phosphotransferase | ATP + D-Fructose 6-phosphate <-> ADP + D-Fructose 1,6-bisphosphate | system | 2.7.1.11 | g0074 | -
D-fructose-1,6-bisphosphate D-glyceraldehyde-3-phosphate-lyase (glycerone-phosphate-forming) | D-Fructose 1,6-bisphosphate <-> Glycerone phosphate + D-Glyceraldehyde 3-phosphate | system | 4.1.2.13 | g1977 | -
(S)-malate:CoA ligase (ADP-forming) | ATP + CoA + (S)-Malate <-> ADP + Orthophosphate + L-Malyl-CoA | system | 6.2.1.9 | g3035 or g3034 | -
D-Glycerate:NAD+ 2-oxidoreductase | NAD+ + D-Glycerate <-> NADH + H+ + Hydroxypyruvate | system | 1.1.1.26, 1.1.1.29, 1.1.1.81 | g3899 or g1049 or g3620 | -
(2R)-3-sulfolactate:NAD+ oxidoreductase | NAD+ + (2R)-3-Sulfolactate <-> NADH + H+ + 3-Sulfopyruvate | system | 1.1.1.37, 1.1.1.337 | g0610 | -
(-)-threo-iso(homo)2-citrate:NAD+ oxidoreductase (decarboxylating) | NAD+ + (-)-threo-Iso(homo)2-citrate <-> NADH + CO2 + H+ + 2-Oxopimelate | system | 1.1.1.- | g1020 | -
(-)-threo-iso(homo)3-citrate:NAD+ oxidoreductase (decarboxylating) | NAD+ + (-)-threo-Iso(homo)3-citrate <-> NADH + CO2 + H+ + 2-Oxosuberate | system | 1.1.1.- | g1020 | -
ATP:(R)-glycerate 2-phosphotransferase | ATP + D-Glycerate <-> ADP + 2-Phospho-D-glycerate | system | 2.7.1.165 | g1238 or g3358 | -
D-phosphoglycerate 2,3-phosphomutase | 2-Phospho-D-glycerate <-> 3-Phospho-D-glycerate | system | 5.4.2.11, 5.4.2.12 | g3441 or g1750 or g1959 | -
L-alanine:(5-formylfuran-3-yl)methyl-phosphate aminotransferase | L-Alanine + (5-Formylfuran-3-yl)methyl phosphate -> Pyruvate + [5-(Aminomethyl)furan-3-yl]methyl phosphate | system | 2.6.1.108 | g2312 | -